# Cardiolipin Biosynthesis CL(8:0/15:0/20:0/21:0) (SMP0231760)

Organism: Homo sapiens
Category: Metabolite Pathway / Metabolic

## Summary
Cardiolipin (CL) is an important component of the inner mitochondrial membrane where it constitutes about 20% of the total lipid composition. It is essential for the optimal function of numerous enzymes that are involved in mitochondrial energy metabolism (Wikipedia). Cardiolipin biosynthesis occurs mainly in the mitochondria, but there also exists an alternative synthesis route for CDP-diacylglycerol that takes place in the endoplasmic reticulum. This second route may supplement this pathway. All membrane-localized enzymes are coloured dark green in the image. First, dihydroxyacetone phosphate (or glycerone phosphate) from glycolysis is used by the cytosolic enzyme glycerol-3-phosphate dehydrogenase [NAD(+)] to synthesize sn-glycerol 3-phosphate. Second, the mitochondrial outer membrane enzyme glycerol-3-phosphate acyltransferase esterifies an acyl-group to the sn-1 position of sn-glycerol 3-phosphate to form 1-acyl-sn-glycerol 3-phosphate (lysophosphatidic acid or LPA). Third, the enzyme 1-acyl-sn-glycerol-3-phosphate acyltransferase converts LPA into phosphatidic acid (PA or 1,2-diacyl-sn-glycerol 3-phosphate) by esterifying an acyl-group to the sn-2 position of the glycerol backbone. PA is then transferred to the inner mitochondrial membrane to continue cardiolipin synthesis. Fourth, magnesium-dependent phosphatidate cytidylyltransferase catalyzes the conversion of PA into CDP-diacylglycerol. Fifth, CDP-diacylglycerol--glycerol-3-phosphate 3-phosphatidyltransferase synthesizes phosphatidylglycerophosphate (PGP). Sixth, phosphatidylglycerophosphatase and protein-tyrosine phosphatase dephosphorylates PGP to form phosphatidylglycerol (PG). Last, cardiolipin synthase catalyzes the synthesis of cardiolipin by transferring a phosphatidyl group from a second CDP-diacylglycerol to PG. It requires a divalent metal cation cofactor.

## Reactions among these elements
1. Dihydroxyacetone phosphate + NADH => Glycerol 3-phosphate + NAD; enzyme: Glycerol-3-phosphate dehydrogenase [NAD(+)], cytoplasmic (GPD1)
2. Octanoyl-CoA + Glycerol 3-phosphate => Coenzyme A + LysoPA(8:0/0:0); enzyme: Glycerol-3-phosphate acyltransferase (GPAM)
3. LysoPA(8:0/0:0) + Pentadecanoyl-CoA => Coenzyme A + PA(8:0/15:0); enzyme: 1-Acyl-sn-glycerol-3-phosphate acyltransferase epsilon

## Proteins
Glycerol-3-phosphate dehydrogenase [NAD(+)], cytoplasmic (GPD1, P21695); 1-Acyl-sn-glycerol-3-phosphate acyltransferase epsilon (AGPAT5, Q9NUQ2); Phosphatidate cytidylyltransferase 2 (CDS2, O95674); CDP-diacylglycerol--glycerol-3-phosphate 3-phosphatidyltransferase, mitochondrial (PGS1, Q32NB8); Phosphatidylglycerophosphatase and protein-tyrosine phosphatase 1 (PTPMT1, Q8WUK0); Cardiolipin synthase (CRLS1, Q9UJA2); Glycerol-3-phosphate acyltransferase

## Genes in the diagram
GPAM

## Metabolites
Coenzyme A; Cytidine monophosphate; Cytidine triphosphate; Dihydroxyacetone phosphate; Glycerol 3-phosphate; Hydrogen Ion; LysoPA(8:0/0:0); NAD; NADH; Octanoyl-CoA; PA(8:0/15:0); Pentadecanoyl-CoA; PG(16:0/16:0); Phosphate; Pyrophosphate; Water

## References
PMID 16678169, PMID 21173190, PMID 22409430, PMID 18238778, PMID 16460752, PMID 24549054, PMID 7772607, PMID 14702039, PMID 17974005